Geraniol degradation in Lactobacillus acidophilus DSM 9126
Subsystem of Lactobacillus acidophilus DSM 9126 (Tjmoutinho/Lactobacillus), a genome-scale metabolic model of Lactobacillus acidophilus DSM 9126. It holds 3 reactions and 1 gene.
The model file names no subsystems; reactions are grouped by the subsystem or pathway that their identifiers have in BiGG, VMH, KEGG or MetaCyc, so a group may be only a fragment of its pathway.

- H2O + NAD + Geranial ⇌ NADH + 2 H+ + Geranic acid in the cytosol. rxn07875 (EC 1.2.1.-, 1.2.1.86), encoded by 1226676_._3_._peg_._479.
- H2O + NAD + (R)-(+)-Citronellal ⇌ NADH + 2 H+ + Citronellate in the cytosol. rxn07876 (EC 1.2.1.-), encoded by 1226676_._3_._peg_._479.
- H2O + NAD + (S)-(-)-Citronellal ⇌ NADH + 2 H+ + Citronellate in the cytosol. rxn07885 (EC 1.2.1.-), encoded by 1226676_._3_._peg_._479.